Histidine metabolism in Secundilactobacillus oryzae JCM 18671
Subsystem of Lactobacillus oryzae JCM 18671 (Tjmoutinho/Lactobacillus), a genome-scale metabolic model of Secundilactobacillus oryzae JCM 18671. It holds 3 reactions and 4 genes.
The model file names no subsystems; reactions are grouped by the subsystem or pathway that their identifiers have in BiGG, VMH, KEGG or MetaCyc, so a group may be only a fragment of its pathway.

1. 4-imidazolone-5-propanoate amidohydrolase (rxn01642_c), EC 3.5.2.7
   H2O + H+ + 4-Imidazolone-5-propanoate => N-Formimino-L-glutamate  (cytosol)
   Genes: 1291743_._4_._peg_._1892

2. 5-Formiminotetrahydrofolate:L-glutamate N-formiminotransferase (rxn01641_c), EC 2.1.2.5
   L-Glutamate + 5-Formiminotetrahydrofolate <=> Tetrahydrofolate + N-Formimino-L-glutamate  (cytosol)
   Genes: 1291743_._4_._peg_._266 or 1291743_._4_._peg_._267

3. N-Formyl-L-aspartate amidohydrolase (rxn00376_c), EC 3.5.1.15, 3.5.1.8
   H2O + N-Formyl-L-aspartate <=> L-Aspartate + Formate  (cytosol)
   Genes: 1291743_._4_._peg_._2395